Glycolysis / Gluconeogenesis in an organism or community that the file does not name
Subsystem of EhellemSwiss (maureencarey/paradigm), a genome-scale metabolic model of an organism or community that the file does not name. It holds 12 reactions and 12 genes.
The model file names no subsystems; reactions are grouped by the subsystem or pathway that their identifiers have in BiGG, VMH, KEGG or MetaCyc, so a group may be only a fragment of its pathway.

reaction | equation | compartment | EC | gene rule | PMID
TPI: Triose-phosphate isomerase | Dihydroxyacetone phosphate => Glyceraldehyde 3-phosphate | cytosol | 5.3.1.1 | KMI_050280-t26_1-p1 or KMI_110060-t26_1-p1 | -
GAPD: Glyceraldehyde-3-phosphate dehydrogenase | Glyceraldehyde 3-phosphate + NAD+ + Phosphate => 3-Phospho-D-glyceroyl phosphate + H+ + NADH | cytosol | 1.2.1.12, 1.2.1.59 | KMI_070750-t26_1-p1 | -
DPGM: Diphosphoglyceromutase | 3-Phospho-D-glyceroyl phosphate => 2 3 Disphospho D glycerate + H+ | cytosol | 5.4.2.4 | KMI_100980-t26_1-p1 | -
ENO: Enolase | D-Glycerate 2-phosphate => H2O + Phosphoenolpyruvate | cytosol | 4.2.1.11 | KMI_101630-t26_1-p1 | -
PYK: Pyruvate kinase | ADP + H+ + Phosphoenolpyruvate => ATP + Pyruvate | cytosol | 2.7.1.40 | KMI_090650-t26_1-p1 | -
PDH: Pyruvate dehydrogenase | CoA + NAD+ + Pyruvate => Acetyl-CoA + CO2 + NADH | cytosol | 1.2.4.1, 1.8.1.4, 1.2.1.51, 2.3.1.12 | KMI_041070-t26_1-p1 or KMI_091070-t26_1-p1 | -
PGM: Phosphoglycerate mutase | D-Glycerate 2-phosphate => 3-Phospho-D-glycerate | cytosol | 5.4.2.11, 5.4.2.12, 5.4.2.1 | KMI_100980-t26_1-p1 | -
PGK: Phosphoglycerate kinase | 3-Phospho-D-glycerate + ATP => 3-Phospho-D-glyceroyl phosphate + ADP | cytosol | 2.7.2.3 | KMI_050280-t26_1-p1 | -
ALCD2y: Alcohol dehydrogenase (ethanol, NADP) | Ethanol + NADP+ => Acetaldehyde + H+ + NADPH | cytosol | 1.1.1.71, 1.1.1.2 | KMI_010780-t26_1-p1 | -
PGCM: Phosphoglucomutase | D-Glucose 1-phosphate => Alpha-D-glucose 6 phosphate | cytosol | 5.4.2.2, 5.4.2.5 | KMI_030220-t26_1-p1 | -
PGI: Glucose-6-phosphate isomerase | D-Glucose 6-phosphate => D-Fructose 6-phosphate | cytosol | 5.3.1.9 | KMI_050650-t26_1-p1 | -
PFK: Phosphofructokinase | ATP + D-Fructose 6-phosphate => ADP + D-Fructose 1,6-bisphosphate + H+ | cytosol | 2.7.1.11 | (KMI_030570-t26_1-p1 and KMI_030570-t26_1-p1) or KMI_030570-t26_1-p1 | -